One subsystem of Path2Models BMID000000140592, a genome-scale metabolic model of Roseburia hominis (strain DSM 16839 / NCIMB 14029 / A2-183): 26 reactions and 41 genes.
The model assigns no subsystems; reactions are grouped by the KEGG pathway of their KEGG reaction, so a group may be only a fragment of its pathway. Arrows are two-way because the pipeline did not curate directions.

1. ATP:L-aspartate 4-phosphotransferase, EC 2.7.2.4
   ATP + L-aspartate(1-) ⇌ 4-phosphonato-L-aspartic acid(2-) + ADP  (intracellular)
   Genes: RHOM_RS12305 [RHOM_12640] or MetaCyc_GHYQ_2557_MONOMER

2. L-Aspartate-4-semialdehyde:NADP+ oxidoreductase (phosphorylating), EC 1.2.1.11
   H(+) + 4-phosphonato-L-aspartic acid(2-) + NADPH ⇌ L-aspartate 4-semialdehyde + NADP(+) + phosphate  (intracellular)
   Genes: asd [RHOM_08590] or MetaCyc_GHYQ_1953_MONOMER or MetaCyc_GHYQ_1746_MONOMER

3. L-Homoserine:NAD+ oxidoreductase, EC 1.1.1.3
   H(+) + NADH(2-) + L-aspartate 4-semialdehyde ⇌ L-homoserine zwitterion + NAD(+)  (intracellular)
   Genes: RHOM_RS02550 [RHOM_02640]

4. L-homoserine:NADP+ oxidoreductase, EC 1.1.1.3
   H(+) + L-aspartate 4-semialdehyde + NADPH ⇌ L-homoserine zwitterion + NADP(+)  (intracellular)
   Genes: RHOM_RS02550 [RHOM_02640] or MetaCyc_GHYQ_531_MONOMER

5. ATP:L-homoserine O-phosphotransferase, EC 2.7.1.39
   H(+) + O-phosphonato-L-homoserine(2-) + ADP ⇌ ATP + L-homoserine zwitterion  (intracellular)

6. 3-Phospho-D-glycerate:NAD+ 2-oxidoreductase, EC 1.1.1.95
   H(+) + NADH(2-) + 3-phospho-hydroxypyruvate ⇌ 3-phospho-D-glycerate + NAD(+)  (intracellular)
   Genes: RHOM_RS06115 [RHOM_06240] or MetaCyc_GHYQ_1280_MONOMER

7. 2-Phospho-D-glycerate 2,3-phosphomutase, EC 5.4.2.1, 5.4.2.4
   3-phospho-D-glycerate ⇌ 2-phospho-D-glycerate  (intracellular)
   Genes: RHOM_RS02555 [RHOM_02645] or gpmI [RHOM_05185] or RHOM_RS08930 [RHOM_09125] or RHOM_RS15555 [RHOM_16015] or MetaCyc_GHYQ_1836_MONOMER or MetaCyc_GHYQ_1853_MONOMER or MetaCyc_GHYQ_3247_MONOMER or MetaCyc_GHYQ_1068_MONOMER

8. ATP:(R)-glycerate 3-phosphotransferase, EC 2.7.1.31
   H(+) + 3-phospho-D-glycerate + ADP ⇌ D-glycerate + ATP  (intracellular)
   Genes: RHOM_RS10410 [RHOM_10690]

9. L-threonine:NAD+ oxidoreductase, EC 1.1.1.103
   2 H(+) + NADH(2-) + L-2-amino-3-oxobutanoate ⇌ L-threonine zwitterion + NAD(+)  (intracellular)

10. L-threonine ammonia-lyase (2-oxobutanoate-forming), EC 4.3.1.19
   NH4(+) + 2-oxobutanoate ⇌ L-threonine zwitterion  (intracellular)
   Genes: ilvA [RHOM_09820] or MetaCyc_GHYQ_2794_MONOMER or MetaCyc_GHYQ_2795_MONOMER or MetaCyc_GHYQ_1993_MONOMER

11. L-threonine acetaldehyde-lyase (glycine-forming), EC 4.1.2.48, 4.1.2.5
   glycine + acetaldehyde ⇌ L-threonine zwitterion  (intracellular)
   Genes: RHOM_RS06430 [RHOM_06575] or MetaCyc_GHYQ_1345_MONOMER

12. O-phospho-L-homoserine phosphate-lyase (adding water;L-threonine-forming), EC 4.2.3.1, 4.2.99.2
   O-phosphonato-L-homoserine(2-) + H2O ⇌ L-threonine zwitterion + phosphate  (intracellular)
   Genes: thrC [RHOM_08010] or MetaCyc_GHYQ_1628_MONOMER

13. 3-Phosphoserine:2-oxoglutarate aminotransferase, EC 2.6.1.52
   2-oxoglutarate + O-phospho-L-serine ⇌ 3-phospho-hydroxypyruvate + L-glutamate  (intracellular)
   Genes: serC [RHOM_06235] or MetaCyc_GHYQ_1279_MONOMER

14. L-serine hydro-lyase [adding 1-C-(indol-3-yl)glycerol 3-phosphate; L-tryptophan and glyceraldehyde-3-phosphate-forming], EC 4.2.1.20
   H2O + D-glyceraldehyde 3-phosphate + L-tryptophan zwitterion ⇌ L-serine + (1S,2R)-1-C-(indol-3-yl)glycerol 3-phosphate(2-)  (intracellular)
   Genes: trpB [RHOM_06560] or trpA [RHOM_06565] or MetaCyc_GHYQ_1343_MONOMER or MetaCyc_GHYQ_1342_MONOMER

15. 5,10-Methylenetetrahydrofolate:glycine hydroxymethyltransferase, EC 2.1.2.1
   (6R)-5,10-methylenetetrahydrofolate + H2O + glycine ⇌ L-serine + (6S)-5,6,7,8-tetrahydrofolate  (intracellular)
   Genes: glyA [RHOM_11715] or MetaCyc_GHYQ_2372_MONOMER

16. L-serine ammonia-lyase, EC 4.2.1.13, 4.3.1.15, 4.3.1.17, 4.3.1.19
   NH4(+) + pyruvate ⇌ L-serine  (intracellular)
   Genes: sdaAA [RHOM_13825] or sdaAB [RHOM_13830] or ilvA [RHOM_09820] or MetaCyc_GHYQ_2794_MONOMER or MetaCyc_GHYQ_2795_MONOMER

17. L-Serine:glyoxylate aminotransferase, EC 2.6.1.45
   L-serine + glyoxylate ⇌ glycine + 3-hydroxypyruvate  (intracellular)
   Genes: glyA [RHOM_11715]

18. L-Allothreonine acetaldehyde-lyase, EC 4.1.2.48, 4.1.2.49, 4.1.2.5
   glycine + acetaldehyde ⇌ L-allothreonine zwitterion  (intracellular)
   Genes: RHOM_RS06430 [RHOM_06575] or MetaCyc_GHYQ_1345_MONOMER

19. sarcosine:oxygen oxidoreductase (demethylating), EC 1.5.3.1
   H2O + sarcosine + dioxygen ⇌ hydrogen peroxide + glycine + formaldehyde  (intracellular)
   Genes: MetaCyc_GHYQ_263_MONOMER or MetaCyc_GHYQ_486_MONOMER

20. L-Serine:pyruvate aminotransferase, EC 2.6.1.51
   pyruvate + L-serine ⇌ L-alanine zwitterion + 3-hydroxypyruvate  (intracellular)
   Genes: MetaCyc_GHYQ_1531_MONOMER

21. L-serine hydro-lyase (adding homocysteine; L-cystathionine-forming), EC 4.2.1.22
   H2O + L-cystathionine dizwitterion ⇌ homocysteine zwitterion + L-serine  (intracellular)
   Genes: MetaCyc_GHYQ_3013_MONOMER

22. Trimethylaminoacetate:L-homosysteine S-methyltransferase, EC 2.1.1.5
   homocysteine zwitterion + betaine ⇌ N,N-dimethylglycine zwitterion + L-methionine zwitterion  (intracellular)
   Genes: RHOM_RS10925 [RHOM_11225]

23. O-phospho-L-serine phosphohydrolase, EC 3.1.3.2, 3.1.3.26, 3.1.3.3, 3.1.3.8
   H2O + O-phospho-L-serine ⇌ L-serine + phosphate  (intracellular)

24. S-aminomethyldihydrolipoylprotein:(6S)-tetrahydrofolate aminomethyltransferase (ammonia-forming), EC 2.1.2.10
   NH4(+) + dihydrolipoylprotein + (6R)-5,10-methylenetetrahydrofolate ⇌ (6S)-5,6,7,8-tetrahydrofolate + S(8)-aminomethyldihydrolipoylprotein  (intracellular)
   Genes: glyA [RHOM_11715]

25. L-cystathionine cysteine-lyase (deaminating; 2-oxobutanoate-forming), EC 4.4.1.1
   H2O + L-cystathionine dizwitterion ⇌ NH4(+) + 2-oxobutanoate + L-cysteine zwitterion  (intracellular)
   Genes: MetaCyc_GHYQ_3013_MONOMER

26. aminoacetone:oxygen oxidoreductase(deaminating), EC 1.4.3.21, 1.4.3.4
   NH4(+) + hydrogen peroxide + methylglyoxal ⇌ ammonioacetone + H2O + dioxygen  (intracellular)

Genes: RHOM_RS02555, gpmI, RHOM_RS08930, RHOM_RS15555, MetaCyc_GHYQ_1836_MONOMER, MetaCyc_GHYQ_1853_MONOMER, MetaCyc_GHYQ_3247_MONOMER, MetaCyc_GHYQ_1068_MONOMER, RHOM_RS10410, RHOM_RS06115, MetaCyc_GHYQ_1280_MONOMER, RHOM_RS06430, MetaCyc_GHYQ_1345_MONOMER, RHOM_RS12305, MetaCyc_GHYQ_2557_MONOMER, serC, MetaCyc_GHYQ_1279_MONOMER, glyA, MetaCyc_GHYQ_2372_MONOMER, ilvA, MetaCyc_GHYQ_2794_MONOMER, MetaCyc_GHYQ_2795_MONOMER, MetaCyc_GHYQ_1993_MONOMER, thrC, MetaCyc_GHYQ_1628_MONOMER, asd, MetaCyc_GHYQ_1953_MONOMER, MetaCyc_GHYQ_1746_MONOMER, sdaAA, sdaAB, RHOM_RS02550, MetaCyc_GHYQ_531_MONOMER, trpB, trpA, MetaCyc_GHYQ_1343_MONOMER, MetaCyc_GHYQ_1342_MONOMER, RHOM_RS10925, MetaCyc_GHYQ_3013_MONOMER, MetaCyc_GHYQ_263_MONOMER, MetaCyc_GHYQ_486_MONOMER, MetaCyc_GHYQ_1531_MONOMER

Subsystem: Glycine, serine and threonine metabolism